One subsystem of Path2Models BMID000000141511, a genome-scale metabolic model of Lactococcus lactis subsp. cremoris (strain MG1363): 13 reactions and 14 genes.
The model assigns no subsystems; reactions are grouped by the KEGG pathway of their KEGG reaction, so a group may be only a fragment of its pathway. Arrows are two-way because the pipeline did not curate directions.

1. D-fructose-1,6-bisphosphate D-glyceraldehyde-3-phosphate-lyase (glycerone-phosphate-forming), EC 4.1.2.13
   D-fructofuranose 1,6-bisphosphate(4-) ⇌ D-glyceraldehyde 3-phosphate + glycerone phosphate  (intracellular)
   Genes: llmg_2167

2. D-glyceraldehyde-3-phosphate:NAD+ oxidoreductase (phosphorylating), EC 1.2.1.12, 1.2.1.13, 1.2.1.59
   H(+) + NADH(2-) + 3-phosphonato-D-glyceroyl phosphate(4-) ⇌ D-glyceraldehyde 3-phosphate + NAD(+) + phosphate  (intracellular)
   Genes: llmg_0530 or llmg_2539

3. D-glyceraldehyde-3-phosphate aldose-ketose-isomerase, EC 5.3.1.1
   glycerone phosphate ⇌ D-glyceraldehyde 3-phosphate  (intracellular)
   Genes: llmg_1424

4. Sedoheptulose-7-phosphate:D-glyceraldehyde-3-phosphate glycolaldehyde transferase, EC 2.2.1.1
   sedoheptulose 7-phosphate(2-) + D-glyceraldehyde 3-phosphate ⇌ D-xylulose 5-phosphate(2-) + D-ribose 5-phosphate  (intracellular)
   Genes: llmg_0868

5. D-ribose-5-phosphate aldose-ketose-isomerase, EC 5.3.1.20, 5.3.1.6
   D-ribulose 5-phosphate(2-) ⇌ D-ribose 5-phosphate  (intracellular)
   Genes: llmg_0958 or llmg_2511

6. D-Ribulose-5-phosphate 3-epimerase, EC 5.1.3.1
   D-xylulose 5-phosphate(2-) ⇌ D-ribulose 5-phosphate(2-)  (intracellular)
   Genes: llmg_0957 or llmg_2190

7. D-Fructose 6-phosphate:D-glyceraldehyde-3-phosphate glycolaldehyde transferase, EC 2.2.1.1
   D-xylulose 5-phosphate(2-) + D-erythrose 4-phosphate(2-) ⇌ D-glyceraldehyde 3-phosphate + beta-D-fructofuranose 6-phosphate(2-)  (intracellular)
   Genes: llmg_0868

8. D-glyceraldehyde-3-phosphate:NADP+ oxidoreductase (phosphorylating), EC 1.2.1.13, 1.2.1.59
   H(+) + 3-phosphonato-D-glyceroyl phosphate(4-) + NADPH ⇌ NADP(+) + D-glyceraldehyde 3-phosphate + phosphate  (intracellular)
   Genes: llmg_0530 or llmg_2539

9. D-Fructose-1,6-bisphosphate 1-phosphohydrolase, EC 3.1.3.11
   H2O + D-fructofuranose 1,6-bisphosphate(4-) ⇌ beta-D-fructofuranose 6-phosphate(2-) + phosphate  (intracellular)
   Genes: llmg_0264 or llmg_1118

10. (S)-malate:NAD+ oxidoreductase (decarboxylating), EC 1.1.1.38, 1.1.1.39, 1.1.1.40, 4.1.1.3
   NAD(+) + (S)-malate ⇌ NADH(2-) + CO(2) + pyruvate  (intracellular)
   Genes: llmg_1638

11. L-Alanine:2-oxoglutarate aminotransferase, EC 2.6.1.2
   pyruvate + L-glutamate ⇌ 2-oxoglutarate + L-alanine zwitterion  (intracellular)
   Genes: llmg_0171

12. Sedoheptulose 1,7-bisphosphate D-glyceraldehyde-3-phosphate-lyase, EC 4.1.2.-, 4.1.2.13
   D-erythrose 4-phosphate(2-) + glycerone phosphate ⇌ sedoheptulose 1,7-bisphosphate(4-)  (intracellular)
   Genes: llmg_2167

13. ATP:3-phospho-D-glycerate 1-phosphotransferase, EC 2.7.2.3
   3-phosphonato-D-glyceroyl phosphate(4-) + ADP ⇌ 3-phospho-D-glycerate + ATP  (intracellular)
   Genes: llmg_0253

Subsystem: Carbon fixation in photosynthetic organisms